One subsystem of Model Exported from COBRA Toolbox (emilpaulitz/PCM), a genome-scale metabolic model of an organism or community that the file does not name: 4 reactions and 4 genes.

1. L-cysteinylglycine dipeptidase, EC 3.4.11.1, 3.4.11.2, 3.4.11.23, 3.4.13.-
   H2O, water + Cys-Gly + 0.143914 prot_Q8RX72 → Glycine + Cysteine  (chloroplast)
   Genes: At4g30910
   Note: Imported from aragem model, gpr from Uniprot

2. gamma-L-glutamyl-L-cysteine:glycine ligase (ADP-forming), EC 6.3.2.3
   Adenosine 5-triphosphate + Glycine + gamma-L-Glutamyl-L-cysteine + 1.06773 prot_P46416 → Adenosine 5-diphosphate + Orthophosphate + Glutathione + 2 H+, proton  (chloroplast)
   Genes: At5g27380
   Note: Imported from aragem model, gpr from Uniprot

3. L-glutamate:L-cysteine gamma-ligase (ADP-forming), EC 6.3.2.2
   Adenosine 5-triphosphate + Glutamate + Cysteine + 2.05016 prot_G00956 → Adenosine 5-diphosphate + Orthophosphate + gamma-L-Glutamyl-L-cysteine  (chloroplast)
   Genes: ATKyr_1_4G30500

4. L-cysteinylglycine dipeptidase, EC 3.4.11.1, 3.4.11.2, 3.4.11.23, 3.4.13.-
   H2O, water + Cys-Gly + 0.143954 prot_Q944P7 → Glycine + Cysteine  (chloroplast)
   Genes: At4g30920
   Note: Imported from aragem model, gpr from Uniprot

Genes: At5g27380, ATKyr_1_4G30500, At4g30910, At4g30920

Subsystem: MetaCyc:gamma-glutamyl cycle (plant pathway)